A KEGG organism pathway
Organism: Xylocopilactobacillus apicola (Prokaryotes > Bacteria > Bacilli > Xylocopilactobacillus)
Projected from a reference pathway through KEGG orthologs, so not all of it need apply to this organism.

[Reaction sequence 1]
Step 1: Pantothenate => D-4'-Phosphopantothenate. ATP + Pantothenate <=> ADP + D-4'-Phosphopantothenate (R03018, EC 2.7.1.33). Catalysed by type I pantothenate kinase: coaA (XA3_03530).
Step 2: D-4'-Phosphopantothenate => (R)-4'-Phosphopantothenoyl-L-cysteine. CTP + D-4'-Phosphopantothenate + L-Cysteine <=> CMP + Diphosphate + (R)-4'-Phosphopantothenoyl-L-cysteine (R04231, EC 6.3.2.5). Catalysed by phosphopantothenoylcysteine decarboxylase / phosphopantothenate---cysteine ligase: coaBC (XA3_17480).
Step 3: (R)-4'-Phosphopantothenoyl-L-cysteine => Pantetheine 4'-phosphate. (R)-4'-Phosphopantothenoyl-L-cysteine <=> Pantetheine 4'-phosphate + CO2 (R03269, EC 4.1.1.36). Catalysed by phosphopantothenoylcysteine decarboxylase / phosphopantothenate---cysteine ligase: coaBC.
Step 4: Pantetheine 4'-phosphate => Dephospho-CoA. ATP + Pantetheine 4'-phosphate <=> Diphosphate + Dephospho-CoA (R03035, EC 2.7.7.3). Catalysed by pantetheine-phosphate adenylyltransferase: coaD (XA3_18270).
Step 5: Dephospho-CoA => CoA. ATP + Dephospho-CoA <=> ADP + CoA (R00130, EC 2.7.1.24). Catalysed by dephospho-CoA kinase: coaE (XA3_09590).

[Reaction sequence 2 (genes listed for only part of it)]
Step 1: IMP => N6-(1,2-Dicarboxyethyl)-AMP. GTP + IMP + L-Aspartate <=> GDP + Orthophosphate + N6-(1,2-Dicarboxyethyl)-AMP (R01135, EC 6.3.4.4). Catalysed by adenylosuccinate synthase: purA (XA3_12450).
Step 2: N6-(1,2-Dicarboxyethyl)-AMP => AMP. N6-(1,2-Dicarboxyethyl)-AMP <=> Fumarate + AMP (R01083, EC 4.3.2.2). Catalysed by adenylosuccinate lyase: purB (XA3_12460).
Step 3: AMP => ADP. ATP + AMP <=> 2 ADP (R00127, EC 2.7.4.3). Catalysed by adenylate kinase: adk (XA3_19600).
Step 4: ADP => ATP. Reaction R00331. No gene is listed for this step.

[Reaction sequence 3 (genes listed for only part of it)]
Step 1: UMP <=> UDP. ATP + UMP <=> ADP + UDP (R00158, EC 2.7.4.22). Catalysed by uridylate kinase: pyrH (XA3_08290).
Step 2: UDP <=> UTP. Reaction R00156. No gene is listed for this step.
Step 3: UTP => CTP. ATP + UTP + Ammonia <=> ADP + Orthophosphate + CTP (R00571, EC 6.3.4.2). Catalysed by CTP synthase: pyrG (XA3_09090). Alternatively: ATP + UTP + L-Glutamine + H2O <=> ADP + Orthophosphate + CTP + L-Glutamate (R00573, EC 6.3.4.2). Catalysed by CTP synthase: pyrG.
Step 4: CTP <=> CDP. Reaction R00570. No gene is listed for this step.

[Reaction sequence 4 (genes listed for only part of it)]
Step 1: Tetrahydrofolate => 5,10-Methylenetetrahydrofolate. Reaction R00945. No gene is listed for this step.
Step 2: 5,10-Methylenetetrahydrofolate <=> 5,10-Methenyltetrahydrofolate. 5,10-Methylenetetrahydrofolate + NADP+ <=> 5,10-Methenyltetrahydrofolate + NADPH (R01220, EC 1.5.1.5). Catalysed by methylenetetrahydrofolate dehydrogenase (NADP+) / methenyltetrahydrofolate cyclohydrolase: folD (XA3_05860).
Step 3: 5,10-Methenyltetrahydrofolate <=> 10-Formyltetrahydrofolate. 5,10-Methenyltetrahydrofolate + H2O <=> 10-Formyltetrahydrofolate + H+ (R01655, EC 3.5.4.9). Catalysed by methylenetetrahydrofolate dehydrogenase (NADP+) / methenyltetrahydrofolate cyclohydrolase: folD.
Step 4: 10-Formyltetrahydrofolate => Tetrahydrofolate. Tetrahydrofolate + Formate + ATP <=> ADP + Orthophosphate + 10-Formyltetrahydrofolate (R00943, EC 6.3.4.3). Catalysed by formate--tetrahydrofolate ligase: fhs (XA3_10480).

[Further reactions]
- L-Glutamate => L-Glutamyl-tRNA(Glu). tRNA(Glu) + L-Glutamate + ATP <=> L-Glutamyl-tRNA(Glu) + Diphosphate + AMP (R05578, EC 6.1.1.24). Catalysed by nondiscriminating glutamyl-tRNA synthetase: gltX (XA3_13310).
- Coproporphyrinogen III => Protoporphyrinogen IX. Coproporphyrinogen III + 2 S-Adenosyl-L-methionine <=> Protoporphyrinogen IX + 2 CO2 + 2 L-Methionine + 2 5'-Deoxyadenosine (R06895, EC 1.3.98.3). Catalysed by oxygen-independent coproporphyrinogen III oxidase: XA3_07900.
- 5-Amino-6-(5'-phospho-D-ribitylamino)uracil => 5-Amino-6-(1-D-ribitylamino)uracil. 5-Amino-6-(5'-phospho-D-ribitylamino)uracil + H2O <=> 5-Amino-6-(1-D-ribitylamino)uracil + Orthophosphate (R07280, EC 3.1.3.104). Catalysed by FMN hydrolase / 5-amino-6-(5-phospho-D-ribitylamino)uracil phosphatase: XA3_03100.
- Riboflavin => FMN. ATP + Riboflavin <=> ADP + FMN (R00549, EC 2.7.1.26). Catalysed by riboflavin kinase / FMN adenylyltransferase: ribF (XA3_07890).
- FMN => FAD. ATP + FMN <=> Diphosphate + FAD (R00161, EC 2.7.7.2). Catalysed by riboflavin kinase / FMN adenylyltransferase: ribF.
- Adenylyl-[sulfur-carrier protein] => Thiocarboxy-[sulfur-carrier protein]. [Enzyme]-S-sulfanylcysteine + Adenylyl-[sulfur-carrier protein] + Reduced acceptor <=> AMP + Thiocarboxy-[sulfur-carrier protein] + [Enzyme]-cysteine + Acceptor (R07461, EC 2.8.1.4). Catalysed by tRNA uracil 4-sulfurtransferase: thiI (XA3_07320).
- 4-Amino-2-methyl-5-(phosphooxymethyl)pyrimidine => 4-Amino-5-hydroxymethyl-2-methylpyrimidine diphosphate. ATP + 4-Amino-2-methyl-5-(phosphooxymethyl)pyrimidine <=> ADP + 4-Amino-5-hydroxymethyl-2-methylpyrimidine diphosphate (R04509, EC 2.7.4.7). Catalysed by hydroxymethylpyrimidine/phosphomethylpyrimidine kinase: thiD (XA3_10400).
- 3-Hydroxy-L-kynurenine => 3-Hydroxyanthranilate. 3-Hydroxy-L-kynurenine + H2O <=> 3-Hydroxyanthranilate + L-Alanine (R02668, EC 3.7.1.3). Catalysed by kynureninase: kynU (XA3_13970).
- Nicotinate D-ribonucleotide => Deamino-NAD+. ATP + Nicotinate D-ribonucleotide <=> Diphosphate + Deamino-NAD+ (R03005, EC 2.7.7.18). Catalysed by nicotinate-nucleotide adenylyltransferase: yccG (XA3_07560).
- D-Fructose 6-phosphate => D-Mannose 6-phosphate. D-Mannose 6-phosphate <=> D-Fructose 6-phosphate (R00772, EC 5.3.1.8). Catalysed by mannose-6-phosphate isomerase: pmi (XA3_17560).
- Dihydrofolate <=> Tetrahydrofolate. Tetrahydrofolate + NAD+ <=> Dihydrofolate + NADH + H+ (R00936, EC 1.5.1.3). Catalysed by dihydrofolate reductase: dfrA (XA3_10950).
- Dihydrofolate <=> Tetrahydrofolate. Tetrahydrofolate + NADP+ <=> Dihydrofolate + NADPH + H+ (R00939, EC 1.5.1.3). Catalysed by dihydrofolate reductase: dfrA.
- D-Glucose 1-phosphate => UDP-glucose. UTP + D-Glucose 1-phosphate <=> Diphosphate + UDP-glucose (R00289, EC 2.7.7.9). Catalysed by UTP--glucose-1-phosphate uridylyltransferase: XA3_08620.
- 2-Oxo-3-hydroxy-4-phosphobutanoate <=> O-Phospho-4-hydroxy-L-threonine. O-Phospho-4-hydroxy-L-threonine + 2-Oxoglutarate <=> 2-Oxo-3-hydroxy-4-phosphobutanoate + L-Glutamate (R05085, EC 2.6.1.52). Catalysed by phosphoserine aminotransferase: serC (XA3_12600).
- 2-Dehydropantoate => (R)-Pantoate. (R)-Pantoate + NADP+ <=> 2-Dehydropantoate + NADPH + H+ (R02472, EC 1.1.1.169). Catalysed by 2-dehydropantoate 2-reductase: XA3_09690, XA3_09900.
- L-Glutamine => Carbamoyl phosphate. 2 ATP + L-Glutamine + HCO3- + H2O <=> 2 ADP + Orthophosphate + L-Glutamate + Carbamoyl phosphate (R00575, EC 6.3.5.5). Catalysed by carbamoyl-phosphate synthase small subunit: XA3_10440.
- Orotate + 5-Phospho-alpha-D-ribose 1-diphosphate => Orotidine 5'-phosphate. Orotidine 5'-phosphate + Diphosphate <=> Orotate + 5-Phospho-alpha-D-ribose 1-diphosphate (R01870, EC 2.4.2.10). Catalysed by orotate phosphoribosyltransferase: pyrE (XA3_17970).
- Orotidine 5'-phosphate => UMP. Orotidine 5'-phosphate <=> UMP + CO2 (R00965, EC 4.1.1.23). Catalysed by orotidine-5'-phosphate decarboxylase: pyrF (XA3_17980).
- L-Valine <=> 3-Methyl-2-oxobutanoic acid. L-Valine + 2-Oxoglutarate <=> 3-Methyl-2-oxobutanoic acid + L-Glutamate (R01214, EC 2.6.1.42). Catalysed by branched-chain amino acid aminotransferase: bcaT (XA3_07260).
- Phylloquinone => Phylloquinol. Phylloquinone + NADH + H+ <=> Phylloquinol + NAD+ (R03816, EC 1.6.5.2). Catalysed by NAD(P)H dehydrogenase (quinone): XA3_14210, XA3_16500; NAD(P)H dehydrogenase (quinone): XA3_02880.
- Menaquinone => Menaquinol. Menaquinone + H+ + NADH <=> Menaquinol + NAD+ (R02964, EC 1.6.5.2). Catalysed by NAD(P)H dehydrogenase (quinone): XA3_14210, XA3_16500; NAD(P)H dehydrogenase (quinone): XA3_02880.
- NAD+ => NADP+. ATP + NAD+ <=> ADP + NADP+ (R00104, EC 2.7.1.23). Catalysed by NAD+ kinase: nadK (XA3_14560).
- Dihydrofolate <=> Folate. Dihydrofolate + NAD+ <=> Folate + NADH + H+ (R02235, EC 1.5.1.3). Catalysed by dihydrofolate reductase: dfrA.
- Folate => Tetrahydrofolate. Tetrahydrofolate + 2 NAD+ <=> Folate + 2 NADH + 2 H+ (R00937, EC 1.5.1.3). Catalysed by dihydrofolate reductase: dfrA.
- Folate => Tetrahydrofolate. Tetrahydrofolate + 2 NADP+ <=> Folate + 2 NADPH + 2 H+ (R00940, EC 1.5.1.3). Catalysed by dihydrofolate reductase: dfrA.
- Dihydrofolate <=> Folate. Dihydrofolate + NADP+ <=> Folate + NADPH + H+ (R02236, EC 1.5.1.3). Catalysed by dihydrofolate reductase: dfrA.
- 4-Amino-5-hydroxymethyl-2-methylpyrimidine => 4-Amino-2-methyl-5-(phosphooxymethyl)pyrimidine. ATP + 4-Amino-5-hydroxymethyl-2-methylpyrimidine <=> ADP + 4-Amino-2-methyl-5-(phosphooxymethyl)pyrimidine (R03471, EC 2.7.1.49). Catalysed by hydroxymethylpyrimidine/phosphomethylpyrimidine kinase: thiD.
- L-Methionine => S-Adenosyl-L-methionine. Orthophosphate + Diphosphate + S-Adenosyl-L-methionine <=> ATP + L-Methionine + H2O (R00177, EC 2.5.1.6). Catalysed by S-adenosylmethionine synthetase: metK (XA3_09640).
- L-Cysteine => [Enzyme]-S-sulfanylcysteine. [Enzyme]-cysteine + L-Cysteine <=> [Enzyme]-S-sulfanylcysteine + L-Alanine (R07460, EC 2.8.1.7). Catalysed by cysteine desulfurase: nifS_1 (XA3_06780), nifS_2 (XA3_07310).
- 7,8-Dihydrobiopterin => Tetrahydrobiopterin. Tetrahydrobiopterin + NADP+ <=> 7,8-Dihydrobiopterin + NADPH + H+ (R11765, EC 1.5.1.3). Catalysed by dihydrofolate reductase: dfrA.

This pathway is Biosynthesis of cofactors - Xylocopilactobacillus apicola.
KEGG pathway xap01240
Class: Pathway map

[Modules complete in this genome]
- Coenzyme A biosynthesis, pantothenate => CoA (M00120)
